KBase model GCF_000785495.1: Lysine degradation
Organism: Pimelobacter simplex
4 reactions and 24 genes.
The model file names no subsystems; reactions are grouped by the subsystem or pathway that their identifiers have in BiGG, VMH, KEGG or MetaCyc, so a group may be only a fragment of its pathway.

reaction | equation | compartment | EC | gene rule | PMID
6-Amino-2-oxohexanoate cyclation | 2-Oxo-6-aminocaproate -> H2O + H+ + delta1-Piperideine-2-carboxylate | cytosol | - | - | -
Butanoyl-CoA:(acceptor) 2,3-oxidoreductase | NADH + H+ + Crotonyl-CoA -> NAD + Butyryl-CoA | cytosol | 1.3.1.44, 1.3.8.1 | (KR76_RS16370 and KR76_RS17670) or (KR76_RS14450 and KR76_RS19950 and KR76_RS03100 and KR76_RS06895 and KR76_RS24935 and KR76_RS22200 and KR76_RS00900 and KR76_RS22240 and KR76_RS07645 and KR76_RS02085 and KR76_RS02125 and KR76_RS12295 and KR76_RS13025 and KR76_RS14180 and KR76_RS21955 and KR76_RS12980 and KR76_RS14445 and KR76_RS25720 and KR76_RS14455 and KR76_RS22395) | -
L-Lysine:oxygen 2-oxidoreductase (decarboxylating) | O2 + L-Lysine -> H2O + CO2 + 5-Aminopentanamide | cytosol | 1.13.12.2 | KR76_RS13980 | -
5-Aminopentanamide amidohydrolase | H2O + 5-Aminopentanamide -> NH3 + 5-Aminopentanoate | cytosol | 3.5.1.30 | KR76_RS13975 | -